One subsystem of modelKMX_BGL (edkerk/pcSecYeastSpecies), a genome-scale metabolic model of an organism or community that the file does not name: 21465 reactions and 269 genes (part 59 of 97).
The model file names no subsystems; reactions are grouped by the subsystem or pathway that their identifiers have in BiGG, VMH, KEGG or MetaCyc, so a group may be only a fragment of its pathway.

11778. r_0177_2_complex_formation
   KLMA_50597_folding [endoplasmic reticulum membrane] => r 0177 2 complex [cytoplasm]

11779. r_1173_1_fwd_complex_formation
   KLMA_50597_folding [endoplasmic reticulum membrane] => r 1173 1 fwd complex [cytoplasm]

11780. r_1173_1_rvs_complex_formation
   KLMA_50597_folding [endoplasmic reticulum membrane] => r 1173 1 rvs complex [cytoplasm]

11781. KLMA_50609 Signal peptidase
   H2O [cytoplasm] + KLMA 50609 translocate 3 [cytoplasm] => KLMA_50609 [endoplasmic reticulum] + KLMA_50609_sp [endoplasmic reticulum]

11782. KLMA_50609_ERNG_NG_OSTC_complex ER N-glycosylation
   3 Glucose(3)Mannose(9)GlucoseNAc(2)-PP-dolichol [endoplasmic reticulum] + KLMA_50609 [endoplasmic reticulum] => 3 dolichyl phosphate[endoplasmic reticulum] + KLMA_50609_G3M9 [endoplasmic reticulum]

11783. KLMA_50609_export sp to cytosol
   KLMA_50609_sp [endoplasmic reticulum] => KLMA 50609 sp [cytoplasm]

11784. KLMA 50609 M9 ERADM sec Sbh1p Sss1p Ssh1p Cdc48p Ubx2p Ufd1p Npl4p complex
   8 Ubiquitin for Transfer [cytoplasm] + KLMA_50609_M9_misf_G5 [endoplasmic reticulum] => 8 Ubiquitin [cytoplasm] + KLMA 50609 M9 misf G6 [cytoplasm]

11785. KLMA 50609 M9 ERAD sec Dsk2p Rad23p Png1p Uba1p complex
   KLMA 50609 M9 misf G6 [cytoplasm] => 6 N-acetyl-alpha-D-glucosamine 1-phosphate [cytoplasm] + 21 D-mannose [endoplasmic reticulum] + KLMA 50609 misfolding [cytoplasm]

11786. KLMA 50609 M8 GNG G4 mature GLER COPI formation Arf1p Gea1p Gea2p Rer1p Erd2p Cop1p Sec26p Sec27p Sec21p Ret2p Sec28p Ret3p
   2 H2O [cytoplasm] + 2 GTP [cytoplasm] + KLMA 50609 M8 GNG G4 mature[Golgi] [Golgi] => 2 H+ [cytoplasm] + 2 phosphate [cytoplasm] + 2 GDP [cytoplasm] + KLMA 50609 M8 GNG G4 mature COPI G1 [cytoplasm]

11787. KLMA 50609 M8 GNG G4 mature GLER COPI uncoating and fission Rer1p Ret2p Cop1p Sec27p Sec21p Bet1p
   KLMA 50609 M8 GNG G4 mature COPI G1 [cytoplasm] => KLMA_50609_mature [endoplasmic reticulum]

11788. KLMA_50609_M8_GNG_G4_mature_GLER3_final demand
   KLMA_50609_mature [endoplasmic reticulum] => KLMA_50609_folding [endoplasmic reticulum membrane]

11789. r_0888_fwd_complex_formation
   KLMA_50609_folding [endoplasmic reticulum membrane] => r 0888 fwd complex [cytoplasm]

11790. r_0888_rvs_complex_formation
   KLMA_50609_folding [endoplasmic reticulum membrane] => r 0888 rvs complex [cytoplasm]

11791. r_0889_fwd_complex_formation
   KLMA_50609_folding [endoplasmic reticulum membrane] => r 0889 fwd complex [cytoplasm]

11792. r_0889_rvs_complex_formation
   KLMA_50609_folding [endoplasmic reticulum membrane] => r 0889 rvs complex [cytoplasm]

11793. r_0892_fwd_complex_formation
   KLMA_50609_folding [endoplasmic reticulum membrane] => r 0892 fwd complex [cytoplasm]

11794. r_0892_rvs_complex_formation
   KLMA_50609_folding [endoplasmic reticulum membrane] => r 0892 rvs complex [cytoplasm]

11795. r_0893_fwd_complex_formation
   KLMA_50609_folding [endoplasmic reticulum membrane] => r 0893 fwd complex [cytoplasm]

11796. r_0893_rvs_complex_formation
   KLMA_50609_folding [endoplasmic reticulum membrane] => r 0893 rvs complex [cytoplasm]

11797. KLMA_50625_Post_translation_PSTA_sec_BIP_NEFS_complex
   14 ATP [cytoplasm] + 14 H2O [cytoplasm] + KLMA 50625 translocate 3 [cytoplasm] => 14 H+ [cytoplasm] + 14 ADP [cytoplasm] + 14 phosphate [cytoplasm] + KLMA_50625 [endoplasmic reticulum]

11798. KLMA_50625_Survaliancecplx formation of misfoled protein_Yos9p_Hrd1p_Hrd3p
   8 Ubiquitin for Transfer [cytoplasm] + KLMA_50625_misf_G5 [endoplasmic reticulum] => 8 Ubiquitin [cytoplasm] + KLMA 50625 misf G6 [cytoplasm]

11799. KLMA 50625 mature LDSV Arf1p Sec3p Sec5p Sec6p Sec8p Sec10p Sec15p Exo70p Exo84p Sec4p Chc1p Clc1p
   H2O [cytoplasm] + GTP [cytoplasm] + KLMA 50625 mature[Golgi] [Golgi] => H+ [cytoplasm] + phosphate [cytoplasm] + GDP [cytoplasm] + KLMA_50625_folding [cell envelope]

11800. r_1631_3_fwd_complex_formation
   KLMA_50625_folding [cell envelope] => r 1631 3 fwd complex [cytoplasm]

11801. r_1631_3_rvs_complex_formation
   KLMA_50625_folding [cell envelope] => r 1631 3 rvs complex [cytoplasm]

11802. KLMA_50637 Signal peptidase
   H2O [cytoplasm] + KLMA 50637 translocate 3 [cytoplasm] => KLMA_50637 [endoplasmic reticulum] + KLMA_50637_sp [endoplasmic reticulum]

11803. KLMA_50637_export sp to cytosol
   KLMA_50637_sp [endoplasmic reticulum] => KLMA 50637 sp [cytoplasm]

11804. KLMA_50637_GPI_G6_M9_Survaliancecplx formation of misfoled protein_Yos9p_Hrd1p_Hrd3p
   8 Ubiquitin for Transfer [cytoplasm] + KLMA_50637_GPI_G6_M9_misf_G5 [endoplasmic reticulum] => 8 Ubiquitin [cytoplasm] + KLMA 50637 GPI G6 M9 misf G6 [cytoplasm]

11805. KLMA 50637 GPI G6 M9 ERAD sec Dsk2p Rad23p Png1p Uba1p complex
   KLMA 50637 GPI G6 M9 misf G6 [cytoplasm] => 4 N-acetyl-alpha-D-glucosamine 1-phosphate [cytoplasm] + 14 D-mannose [endoplasmic reticulum] + KLMA 50637 misfolding [cytoplasm]

11806. KLMA 50637 GPI G6 M8 GNG G4 mature LDSV Arf1p Sec3p Sec5p Sec6p Sec8p Sec10p Sec15p Exo70p Exo84p Sec4p Chc1p Clc1p
   H2O [cytoplasm] + GTP [cytoplasm] + KLMA 50637 GPI G6 M8 GNG G4 mature[Golgi] [Golgi] => H+ [cytoplasm] + phosphate [cytoplasm] + GDP [cytoplasm] + KLMA_50637_folding [cell envelope]

11807. r_1318_11_complex_formation
   KLMA_50637_folding [cell envelope] => r 1318 11 complex [cytoplasm]

11808. r_1319_11_fwd_complex_formation
   KLMA_50637_folding [cell envelope] => r 1319 11 fwd complex [cytoplasm]

11809. r_1319_11_rvs_complex_formation
   KLMA_50637_folding [cell envelope] => r 1319 11 rvs complex [cytoplasm]

11810. r_1327_11_complex_formation
   KLMA_50637_folding [cell envelope] => r 1327 11 complex [cytoplasm]

11811. r_1330_11_complex_formation
   KLMA_50637_folding [cell envelope] => r 1330 11 complex [cytoplasm]

11812. r_1332_6_complex_formation
   KLMA_50637_folding [cell envelope] => r 1332 6 complex [cytoplasm]

11813. r_1342_11_complex_formation
   KLMA_50637_folding [cell envelope] => r 1342 11 complex [cytoplasm]

11814. r_1345_6_complex_formation
   KLMA_50637_folding [cell envelope] => r 1345 6 complex [cytoplasm]

11815. r_1354_11_complex_formation
   KLMA_50637_folding [cell envelope] => r 1354 11 complex [cytoplasm]

11816. r_1356_9_complex_formation
   KLMA_50637_folding [cell envelope] => r 1356 9 complex [cytoplasm]

11817. r_1357_12_complex_formation
   KLMA_50637_folding [cell envelope] => r 1357 12 complex [cytoplasm]

11818. r_1361_11_complex_formation
   KLMA_50637_folding [cell envelope] => r 1361 11 complex [cytoplasm]

11819. r_1363_12_complex_formation
   KLMA_50637_folding [cell envelope] => r 1363 12 complex [cytoplasm]

11820. r_1364_11_complex_formation
   KLMA_50637_folding [cell envelope] => r 1364 11 complex [cytoplasm]

11821. r_1365_11_complex_formation
   KLMA_50637_folding [cell envelope] => r 1365 11 complex [cytoplasm]

11822. r_1367_12_complex_formation
   KLMA_50637_folding [cell envelope] => r 1367 12 complex [cytoplasm]

11823. r_1368_9_complex_formation
   KLMA_50637_folding [cell envelope] => r 1368 9 complex [cytoplasm]

11824. r_1369_11_complex_formation
   KLMA_50637_folding [cell envelope] => r 1369 11 complex [cytoplasm]

11825. r_1371_11_complex_formation
   KLMA_50637_folding [cell envelope] => r 1371 11 complex [cytoplasm]

11826. r_1373_11_complex_formation
   KLMA_50637_folding [cell envelope] => r 1373 11 complex [cytoplasm]

11827. r_1374_11_complex_formation
   KLMA_50637_folding [cell envelope] => r 1374 11 complex [cytoplasm]

11828. r_1375_11_complex_formation
   KLMA_50637_folding [cell envelope] => r 1375 11 complex [cytoplasm]

11829. r_1376_11_complex_formation
   KLMA_50637_folding [cell envelope] => r 1376 11 complex [cytoplasm]

11830. r_1377_12_complex_formation
   KLMA_50637_folding [cell envelope] => r 1377 12 complex [cytoplasm]

11831. r_1378_12_complex_formation
   KLMA_50637_folding [cell envelope] => r 1378 12 complex [cytoplasm]

11832. r_1379_11_complex_formation
   KLMA_50637_folding [cell envelope] => r 1379 11 complex [cytoplasm]

11833. r_1394_3_fwd_complex_formation
   KLMA_50637_folding [cell envelope] => r 1394 3 fwd complex [cytoplasm]

11834. r_1394_3_rvs_complex_formation
   KLMA_50637_folding [cell envelope] => r 1394 3 rvs complex [cytoplasm]

11835. r_1401_11_complex_formation
   KLMA_50637_folding [cell envelope] => r 1401 11 complex [cytoplasm]

11836. r_1402_11_complex_formation
   KLMA_50637_folding [cell envelope] => r 1402 11 complex [cytoplasm]

11837. r_1403_11_complex_formation
   KLMA_50637_folding [cell envelope] => r 1403 11 complex [cytoplasm]

11838. r_1559_11_complex_formation
   KLMA_50637_folding [cell envelope] => r 1559 11 complex [cytoplasm]

11839. r_1560_11_complex_formation
   KLMA_50637_folding [cell envelope] => r 1560 11 complex [cytoplasm]

11840. KLMA_60002_Post_translation_PSTA_sec_BIP_NEFS_complex
   13 ATP [cytoplasm] + 13 H2O [cytoplasm] + KLMA 60002 translocate 3 [cytoplasm] => 13 H+ [cytoplasm] + 13 ADP [cytoplasm] + 13 phosphate [cytoplasm] + KLMA_60002 [endoplasmic reticulum]

11841. KLMA_60002_ERNG_NG_OSTC_complex ER N-glycosylation
   Glucose(3)Mannose(9)GlucoseNAc(2)-PP-dolichol [endoplasmic reticulum] + KLMA_60002 [endoplasmic reticulum] => dolichyl phosphate[endoplasmic reticulum] + KLMA_60002_G3M9 [endoplasmic reticulum]

11842. KLMA_60002_M9_Survaliancecplx formation of misfoled protein_Yos9p_Hrd1p_Hrd3p
   8 Ubiquitin for Transfer [cytoplasm] + KLMA_60002_M9_misf_G5 [endoplasmic reticulum] => 8 Ubiquitin [cytoplasm] + KLMA 60002 M9 misf G6 [cytoplasm]

11843. KLMA 60002 M9 ERAD sec Dsk2p Rad23p Png1p Uba1p complex
   KLMA 60002 M9 misf G6 [cytoplasm] => 2 N-acetyl-alpha-D-glucosamine 1-phosphate [cytoplasm] + 7 D-mannose [endoplasmic reticulum] + KLMA 60002 misfolding [cytoplasm]

11844. KLMA 60002 M8 GNG G4 mature transportFromGolgiToOthercompartment
   KLMA 60002 M8 GNG G4 mature[Golgi] [Golgi] => KLMA 60002 folding [cytoplasm]

11845. KLMA_60009 Signal peptidase
   H2O [cytoplasm] + KLMA 60009 translocate 3 [cytoplasm] => KLMA_60009 [endoplasmic reticulum] + KLMA_60009_sp [endoplasmic reticulum]

11846. KLMA_60009_ERNG_NG_OSTC_complex ER N-glycosylation
   2 Glucose(3)Mannose(9)GlucoseNAc(2)-PP-dolichol [endoplasmic reticulum] + KLMA_60009 [endoplasmic reticulum] => 2 dolichyl phosphate[endoplasmic reticulum] + KLMA_60009_G3M9 [endoplasmic reticulum]

11847. KLMA_60009_export sp to cytosol
   KLMA_60009_sp [endoplasmic reticulum] => KLMA 60009 sp [cytoplasm]

11848. KLMA 60009 M9 ERADM sec Sbh1p Sss1p Ssh1p Cdc48p Ubx2p Ufd1p Npl4p complex
   8 Ubiquitin for Transfer [cytoplasm] + KLMA_60009_M9_misf_G5 [endoplasmic reticulum] => 8 Ubiquitin [cytoplasm] + KLMA 60009 M9 misf G6 [cytoplasm]

11849. KLMA 60009 M9 ERAD sec Dsk2p Rad23p Png1p Uba1p complex
   KLMA 60009 M9 misf G6 [cytoplasm] => 4 N-acetyl-alpha-D-glucosamine 1-phosphate [cytoplasm] + 14 D-mannose [endoplasmic reticulum] + KLMA 60009 misfolding [cytoplasm]

11850. KLMA 60009 M8 GNG G4 mature GLER COPI formation Arf1p Gea1p Gea2p Rer1p Erd2p Cop1p Sec26p Sec27p Sec21p Ret2p Sec28p Ret3p
   2 H2O [cytoplasm] + 2 GTP [cytoplasm] + KLMA 60009 M8 GNG G4 mature[Golgi] [Golgi] => 2 H+ [cytoplasm] + 2 phosphate [cytoplasm] + 2 GDP [cytoplasm] + KLMA 60009 M8 GNG G4 mature COPI G1 [cytoplasm]

11851. KLMA 60009 M8 GNG G4 mature GLER COPI uncoating and fission Rer1p Ret2p Cop1p Sec27p Sec21p Bet1p
   KLMA 60009 M8 GNG G4 mature COPI G1 [cytoplasm] => KLMA_60009_mature [endoplasmic reticulum]

11852. KLMA_60009_M8_GNG_G4_mature_GLER3_final demand
   KLMA_60009_mature [endoplasmic reticulum] => KLMA_60009_folding [endoplasmic reticulum membrane]

11853. r_0910_complex_formation
   KLMA_60009_folding [endoplasmic reticulum membrane] => r 0910 complex [cytoplasm]

11854. r_0911_complex_formation
   KLMA_60009_folding [endoplasmic reticulum membrane] => r 0911 complex [cytoplasm]

11855. KLMA_60036 Signal peptidase
   H2O [cytoplasm] + KLMA 60036 translocate 3 [cytoplasm] => KLMA_60036 [endoplasmic reticulum] + KLMA_60036_sp [endoplasmic reticulum]

11856. KLMA_60036_ERNG_NG_OSTC_complex ER N-glycosylation
   10 Glucose(3)Mannose(9)GlucoseNAc(2)-PP-dolichol [endoplasmic reticulum] + KLMA_60036 [endoplasmic reticulum] => 10 dolichyl phosphate[endoplasmic reticulum] + KLMA_60036_G3M9 [endoplasmic reticulum]

11857. KLMA_60036_export sp to cytosol
   KLMA_60036_sp [endoplasmic reticulum] => KLMA 60036 sp [cytoplasm]

11858. KLMA_60036_M9_Survaliancecplx formation of misfoled protein_Yos9p_Hrd1p_Hrd3p
   8 Ubiquitin for Transfer [cytoplasm] + KLMA_60036_M9_misf_G5 [endoplasmic reticulum] => 8 Ubiquitin [cytoplasm] + KLMA 60036 M9 misf G6 [cytoplasm]

11859. KLMA 60036 M9 ERAD sec Dsk2p Rad23p Png1p Uba1p complex
   KLMA 60036 M9 misf G6 [cytoplasm] => 20 N-acetyl-alpha-D-glucosamine 1-phosphate [cytoplasm] + 70 D-mannose [endoplasmic reticulum] + KLMA 60036 misfolding [cytoplasm]

11860. KLMA 60036 M8 GNG G4 mature LDSV Arf1p Sec3p Sec5p Sec6p Sec8p Sec10p Sec15p Exo70p Exo84p Sec4p Chc1p Clc1p
   H2O [cytoplasm] + GTP [cytoplasm] + KLMA 60036 M8 GNG G4 mature[Golgi] [Golgi] => H+ [cytoplasm] + phosphate [cytoplasm] + GDP [cytoplasm] + KLMA_60036_folding [cell envelope]

11861. r_1385_fwd_complex_formation
   KLMA_60036_folding [cell envelope] => r 1385 fwd complex [cytoplasm]

11862. r_1385_rvs_complex_formation
   KLMA_60036_folding [cell envelope] => r 1385 rvs complex [cytoplasm]

11863. KLMA_60037_Post_translation_PSTB_sec_Get1_Get2_complex
   KLMA 60037 translocate 2 [cytoplasm] => KLMA_60037 [endoplasmic reticulum]

11864. KLMA_60037_GPI_G6_M9_Survaliancecplx formation of misfoled protein_Yos9p_Hrd1p_Hrd3p
   8 Ubiquitin for Transfer [cytoplasm] + KLMA_60037_GPI_G6_M9_misf_G5 [endoplasmic reticulum] => 8 Ubiquitin [cytoplasm] + KLMA 60037 GPI G6 M9 misf G6 [cytoplasm]

11865. KLMA 60037 GPI G6 M9 ERAD sec Dsk2p Rad23p Png1p Uba1p complex
   KLMA 60037 GPI G6 M9 misf G6 [cytoplasm] => 14 N-acetyl-alpha-D-glucosamine 1-phosphate [cytoplasm] + 49 D-mannose [endoplasmic reticulum] + KLMA 60037 misfolding [cytoplasm]

11866. KLMA 60037 GPI G6 M8 GNG G4 mature transportFromGolgiToOthercompartment
   KLMA 60037 GPI G6 M8 GNG G4 mature[Golgi] [Golgi] => KLMA 60037 folding [cytoplasm]

11867. KLMA_60040 Signal peptidase
   H2O [cytoplasm] + KLMA 60040 translocate 3 [cytoplasm] => KLMA_60040 [endoplasmic reticulum] + KLMA_60040_sp [endoplasmic reticulum]

11868. KLMA_60040_ERNG_NG_OSTC_complex ER N-glycosylation
   Glucose(3)Mannose(9)GlucoseNAc(2)-PP-dolichol [endoplasmic reticulum] + KLMA_60040 [endoplasmic reticulum] => dolichyl phosphate[endoplasmic reticulum] + KLMA_60040_G3M9 [endoplasmic reticulum]

11869. KLMA_60040_export sp to cytosol
   KLMA_60040_sp [endoplasmic reticulum] => KLMA 60040 sp [cytoplasm]

11870. KLMA_60040_M9_Survaliancecplx formation of misfoled protein_Yos9p_Hrd1p_Hrd3p
   8 Ubiquitin for Transfer [cytoplasm] + KLMA_60040_M9_misf_G5 [endoplasmic reticulum] => 8 Ubiquitin [cytoplasm] + KLMA 60040 M9 misf G6 [cytoplasm]

11871. KLMA 60040 M9 ERAD sec Dsk2p Rad23p Png1p Uba1p complex
   KLMA 60040 M9 misf G6 [cytoplasm] => 2 N-acetyl-alpha-D-glucosamine 1-phosphate [cytoplasm] + 7 D-mannose [endoplasmic reticulum] + KLMA 60040 misfolding [cytoplasm]

11872. KLMA 60040 M8 GNG G4 mature LDSV Arf1p Sec3p Sec5p Sec6p Sec8p Sec10p Sec15p Exo70p Exo84p Sec4p Chc1p Clc1p
   H2O [cytoplasm] + GTP [cytoplasm] + KLMA 60040 M8 GNG G4 mature[Golgi] [Golgi] => H+ [cytoplasm] + phosphate [cytoplasm] + GDP [cytoplasm] + KLMA_60040_folding [cell envelope]

11873. r_1510_2_fwd_complex_formation
   KLMA_60040_folding [cell envelope] => r 1510 2 fwd complex [cytoplasm]

11874. r_1510_2_rvs_complex_formation
   KLMA_60040_folding [cell envelope] => r 1510 2 rvs complex [cytoplasm]

11875. r_1511_2_fwd_complex_formation
   KLMA_60040_folding [cell envelope] => r 1511 2 fwd complex [cytoplasm]

11876. r_1511_2_rvs_complex_formation
   KLMA_60040_folding [cell envelope] => r 1511 2 rvs complex [cytoplasm]

11877. r_1512_2_fwd_complex_formation
   KLMA_60040_folding [cell envelope] => r 1512 2 fwd complex [cytoplasm]

11878. r_1512_2_rvs_complex_formation
   KLMA_60040_folding [cell envelope] => r 1512 2 rvs complex [cytoplasm]

11879. r_1515_fwd_complex_formation
   KLMA_60040_folding [cell envelope] => r 1515 fwd complex [cytoplasm]

11880. r_1515_rvs_complex_formation
   KLMA_60040_folding [cell envelope] => r 1515 rvs complex [cytoplasm]

11881. r_1517_2_fwd_complex_formation
   KLMA_60040_folding [cell envelope] => r 1517 2 fwd complex [cytoplasm]

11882. r_1517_2_rvs_complex_formation
   KLMA_60040_folding [cell envelope] => r 1517 2 rvs complex [cytoplasm]

11883. r_1518_2_fwd_complex_formation
   KLMA_60040_folding [cell envelope] => r 1518 2 fwd complex [cytoplasm]

11884. r_1518_2_rvs_complex_formation
   KLMA_60040_folding [cell envelope] => r 1518 2 rvs complex [cytoplasm]

11885. r_1519_2_fwd_complex_formation
   KLMA_60040_folding [cell envelope] => r 1519 2 fwd complex [cytoplasm]

11886. r_1519_2_rvs_complex_formation
   KLMA_60040_folding [cell envelope] => r 1519 2 rvs complex [cytoplasm]

11887. r_1522_fwd_complex_formation
   KLMA_60040_folding [cell envelope] => r 1522 fwd complex [cytoplasm]

11888. r_1522_rvs_complex_formation
   KLMA_60040_folding [cell envelope] => r 1522 rvs complex [cytoplasm]

11889. r_1524_fwd_complex_formation
   KLMA_60040_folding [cell envelope] => r 1524 fwd complex [cytoplasm]

11890. r_1524_rvs_complex_formation
   KLMA_60040_folding [cell envelope] => r 1524 rvs complex [cytoplasm]

11891. r_1527_fwd_complex_formation
   KLMA_60040_folding [cell envelope] => r 1527 fwd complex [cytoplasm]

11892. r_1527_rvs_complex_formation
   KLMA_60040_folding [cell envelope] => r 1527 rvs complex [cytoplasm]

11893. r_1528_2_fwd_complex_formation
   KLMA_60040_folding [cell envelope] => r 1528 2 fwd complex [cytoplasm]

11894. r_1528_2_rvs_complex_formation
   KLMA_60040_folding [cell envelope] => r 1528 2 rvs complex [cytoplasm]

11895. r_1536_fwd_complex_formation
   KLMA_60040_folding [cell envelope] => r 1536 fwd complex [cytoplasm]

11896. r_1536_rvs_complex_formation
   KLMA_60040_folding [cell envelope] => r 1536 rvs complex [cytoplasm]

11897. r_1538_fwd_complex_formation
   KLMA_60040_folding [cell envelope] => r 1538 fwd complex [cytoplasm]

11898. r_1538_rvs_complex_formation
   KLMA_60040_folding [cell envelope] => r 1538 rvs complex [cytoplasm]

11899. r_1542_fwd_complex_formation
   KLMA_60040_folding [cell envelope] => r 1542 fwd complex [cytoplasm]

11900. r_1542_rvs_complex_formation
   KLMA_60040_folding [cell envelope] => r 1542 rvs complex [cytoplasm]

11901. r_1544_2_fwd_complex_formation
   KLMA_60040_folding [cell envelope] => r 1544 2 fwd complex [cytoplasm]

11902. r_1544_2_rvs_complex_formation
   KLMA_60040_folding [cell envelope] => r 1544 2 rvs complex [cytoplasm]

11903. r_1545_fwd_complex_formation
   KLMA_60040_folding [cell envelope] => r 1545 fwd complex [cytoplasm]

11904. r_1545_rvs_complex_formation
   KLMA_60040_folding [cell envelope] => r 1545 rvs complex [cytoplasm]

11905. r_1553_fwd_complex_formation
   KLMA_60040_folding [cell envelope] => r 1553 fwd complex [cytoplasm]

11906. r_1553_rvs_complex_formation
   KLMA_60040_folding [cell envelope] => r 1553 rvs complex [cytoplasm]

11907. r_1554_7_fwd_complex_formation
   KLMA_60040_folding [cell envelope] => r 1554 7 fwd complex [cytoplasm]

11908. r_1554_7_rvs_complex_formation
   KLMA_60040_folding [cell envelope] => r 1554 7 rvs complex [cytoplasm]

11909. r_1565_2_fwd_complex_formation
   KLMA_60040_folding [cell envelope] => r 1565 2 fwd complex [cytoplasm]

11910. r_1565_2_rvs_complex_formation
   KLMA_60040_folding [cell envelope] => r 1565 2 rvs complex [cytoplasm]

11911. r_1566_3_fwd_complex_formation
   KLMA_60040_folding [cell envelope] => r 1566 3 fwd complex [cytoplasm]

11912. r_1566_3_rvs_complex_formation
   KLMA_60040_folding [cell envelope] => r 1566 3 rvs complex [cytoplasm]

11913. r_1570_2_fwd_complex_formation
   KLMA_60040_folding [cell envelope] => r 1570 2 fwd complex [cytoplasm]

11914. r_1570_2_rvs_complex_formation
   KLMA_60040_folding [cell envelope] => r 1570 2 rvs complex [cytoplasm]

11915. r_1571_2_fwd_complex_formation
   KLMA_60040_folding [cell envelope] => r 1571 2 fwd complex [cytoplasm]

11916. r_1571_2_rvs_complex_formation
   KLMA_60040_folding [cell envelope] => r 1571 2 rvs complex [cytoplasm]

11917. r_1578_fwd_complex_formation
   KLMA_60040_folding [cell envelope] => r 1578 fwd complex [cytoplasm]

11918. r_1578_rvs_complex_formation
   KLMA_60040_folding [cell envelope] => r 1578 rvs complex [cytoplasm]

11919. r_1580_2_fwd_complex_formation
   KLMA_60040_folding [cell envelope] => r 1580 2 fwd complex [cytoplasm]

11920. r_1580_2_rvs_complex_formation
   KLMA_60040_folding [cell envelope] => r 1580 2 rvs complex [cytoplasm]

11921. r_1582_fwd_complex_formation
   KLMA_60040_folding [cell envelope] => r 1582 fwd complex [cytoplasm]

11922. r_1582_rvs_complex_formation
   KLMA_60040_folding [cell envelope] => r 1582 rvs complex [cytoplasm]

11923. KLMA_60041 Signal peptidase
   H2O [cytoplasm] + KLMA 60041 translocate 3 [cytoplasm] => KLMA_60041 [endoplasmic reticulum] + KLMA_60041_sp [endoplasmic reticulum]

11924. KLMA_60041_ERNG_NG_OSTC_complex ER N-glycosylation
   Glucose(3)Mannose(9)GlucoseNAc(2)-PP-dolichol [endoplasmic reticulum] + KLMA_60041 [endoplasmic reticulum] => dolichyl phosphate[endoplasmic reticulum] + KLMA_60041_G3M9 [endoplasmic reticulum]

11925. KLMA_60041_export sp to cytosol
   KLMA_60041_sp [endoplasmic reticulum] => KLMA 60041 sp [cytoplasm]

11926. KLMA_60041_M9_Survaliancecplx formation of misfoled protein_Yos9p_Hrd1p_Hrd3p
   8 Ubiquitin for Transfer [cytoplasm] + KLMA_60041_M9_misf_G5 [endoplasmic reticulum] => 8 Ubiquitin [cytoplasm] + KLMA 60041 M9 misf G6 [cytoplasm]

11927. KLMA 60041 M9 ERAD sec Dsk2p Rad23p Png1p Uba1p complex
   KLMA 60041 M9 misf G6 [cytoplasm] => 2 N-acetyl-alpha-D-glucosamine 1-phosphate [cytoplasm] + 7 D-mannose [endoplasmic reticulum] + KLMA 60041 misfolding [cytoplasm]

11928. KLMA 60041 M8 GNG G4 mature LDSV Arf1p Sec3p Sec5p Sec6p Sec8p Sec10p Sec15p Exo70p Exo84p Sec4p Chc1p Clc1p
   H2O [cytoplasm] + GTP [cytoplasm] + KLMA 60041 M8 GNG G4 mature[Golgi] [Golgi] => H+ [cytoplasm] + phosphate [cytoplasm] + GDP [cytoplasm] + KLMA_60041_folding [cell envelope]

11929. r_1405_4_fwd_complex_formation
   KLMA_60041_folding [cell envelope] => r 1405 4 fwd complex [cytoplasm]

11930. r_1405_4_rvs_complex_formation
   KLMA_60041_folding [cell envelope] => r 1405 4 rvs complex [cytoplasm]

11931. r_1407_4_fwd_complex_formation
   KLMA_60041_folding [cell envelope] => r 1407 4 fwd complex [cytoplasm]

11932. r_1407_4_rvs_complex_formation
   KLMA_60041_folding [cell envelope] => r 1407 4 rvs complex [cytoplasm]

11933. r_1408_3_fwd_complex_formation
   KLMA_60041_folding [cell envelope] => r 1408 3 fwd complex [cytoplasm]

11934. r_1408_3_rvs_complex_formation
   KLMA_60041_folding [cell envelope] => r 1408 3 rvs complex [cytoplasm]

11935. r_1409_4_fwd_complex_formation
   KLMA_60041_folding [cell envelope] => r 1409 4 fwd complex [cytoplasm]

11936. r_1409_4_rvs_complex_formation
   KLMA_60041_folding [cell envelope] => r 1409 4 rvs complex [cytoplasm]

11937. r_1412_3_fwd_complex_formation
   KLMA_60041_folding [cell envelope] => r 1412 3 fwd complex [cytoplasm]

11938. r_1412_3_rvs_complex_formation
   KLMA_60041_folding [cell envelope] => r 1412 3 rvs complex [cytoplasm]

11939. r_1413_3_fwd_complex_formation
   KLMA_60041_folding [cell envelope] => r 1413 3 fwd complex [cytoplasm]

11940. r_1413_3_rvs_complex_formation
   KLMA_60041_folding [cell envelope] => r 1413 3 rvs complex [cytoplasm]

11941. r_1418_6_fwd_complex_formation
   KLMA_60041_folding [cell envelope] => r 1418 6 fwd complex [cytoplasm]

11942. r_1418_6_rvs_complex_formation
   KLMA_60041_folding [cell envelope] => r 1418 6 rvs complex [cytoplasm]

11943. r_1419_4_fwd_complex_formation
   KLMA_60041_folding [cell envelope] => r 1419 4 fwd complex [cytoplasm]

11944. r_1419_4_rvs_complex_formation
   KLMA_60041_folding [cell envelope] => r 1419 4 rvs complex [cytoplasm]

11945. r_1423_5_fwd_complex_formation
   KLMA_60041_folding [cell envelope] => r 1423 5 fwd complex [cytoplasm]

11946. r_1423_5_rvs_complex_formation
   KLMA_60041_folding [cell envelope] => r 1423 5 rvs complex [cytoplasm]

11947. r_1424_6_fwd_complex_formation
   KLMA_60041_folding [cell envelope] => r 1424 6 fwd complex [cytoplasm]

11948. r_1424_6_rvs_complex_formation
   KLMA_60041_folding [cell envelope] => r 1424 6 rvs complex [cytoplasm]

11949. r_1425_12_fwd_complex_formation
   KLMA_60041_folding [cell envelope] => r 1425 12 fwd complex [cytoplasm]

11950. r_1425_12_rvs_complex_formation
   KLMA_60041_folding [cell envelope] => r 1425 12 rvs complex [cytoplasm]

11951. r_1429_3_fwd_complex_formation
   KLMA_60041_folding [cell envelope] => r 1429 3 fwd complex [cytoplasm]

11952. r_1429_3_rvs_complex_formation
   KLMA_60041_folding [cell envelope] => r 1429 3 rvs complex [cytoplasm]

11953. r_1430_4_fwd_complex_formation
   KLMA_60041_folding [cell envelope] => r 1430 4 fwd complex [cytoplasm]

11954. r_1430_4_rvs_complex_formation
   KLMA_60041_folding [cell envelope] => r 1430 4 rvs complex [cytoplasm]

11955. r_1431_4_fwd_complex_formation
   KLMA_60041_folding [cell envelope] => r 1431 4 fwd complex [cytoplasm]

11956. r_1431_4_rvs_complex_formation
   KLMA_60041_folding [cell envelope] => r 1431 4 rvs complex [cytoplasm]

11957. r_1432_4_fwd_complex_formation
   KLMA_60041_folding [cell envelope] => r 1432 4 fwd complex [cytoplasm]

11958. r_1432_4_rvs_complex_formation
   KLMA_60041_folding [cell envelope] => r 1432 4 rvs complex [cytoplasm]

11959. r_1433_3_fwd_complex_formation
   KLMA_60041_folding [cell envelope] => r 1433 3 fwd complex [cytoplasm]

11960. r_1433_3_rvs_complex_formation
   KLMA_60041_folding [cell envelope] => r 1433 3 rvs complex [cytoplasm]

11961. r_1437_3_fwd_complex_formation
   KLMA_60041_folding [cell envelope] => r 1437 3 fwd complex [cytoplasm]

11962. r_1437_3_rvs_complex_formation
   KLMA_60041_folding [cell envelope] => r 1437 3 rvs complex [cytoplasm]

11963. r_1442_4_fwd_complex_formation
   KLMA_60041_folding [cell envelope] => r 1442 4 fwd complex [cytoplasm]

11964. r_1442_4_rvs_complex_formation
   KLMA_60041_folding [cell envelope] => r 1442 4 rvs complex [cytoplasm]

11965. r_1444_3_fwd_complex_formation
   KLMA_60041_folding [cell envelope] => r 1444 3 fwd complex [cytoplasm]

11966. r_1444_3_rvs_complex_formation
   KLMA_60041_folding [cell envelope] => r 1444 3 rvs complex [cytoplasm]

11967. r_1445_3_fwd_complex_formation
   KLMA_60041_folding [cell envelope] => r 1445 3 fwd complex [cytoplasm]

11968. r_1445_3_rvs_complex_formation
   KLMA_60041_folding [cell envelope] => r 1445 3 rvs complex [cytoplasm]

11969. r_1448_3_fwd_complex_formation
   KLMA_60041_folding [cell envelope] => r 1448 3 fwd complex [cytoplasm]

11970. r_1448_3_rvs_complex_formation
   KLMA_60041_folding [cell envelope] => r 1448 3 rvs complex [cytoplasm]

11971. r_1449_4_fwd_complex_formation
   KLMA_60041_folding [cell envelope] => r 1449 4 fwd complex [cytoplasm]

11972. r_1449_4_rvs_complex_formation
   KLMA_60041_folding [cell envelope] => r 1449 4 rvs complex [cytoplasm]

11973. r_1452_11_fwd_complex_formation
   KLMA_60041_folding [cell envelope] => r 1452 11 fwd complex [cytoplasm]

11974. r_1452_11_rvs_complex_formation
   KLMA_60041_folding [cell envelope] => r 1452 11 rvs complex [cytoplasm]

11975. r_1455_10_fwd_complex_formation
   KLMA_60041_folding [cell envelope] => r 1455 10 fwd complex [cytoplasm]

11976. r_1455_10_rvs_complex_formation
   KLMA_60041_folding [cell envelope] => r 1455 10 rvs complex [cytoplasm]

11977. r_1460_15_fwd_complex_formation
   KLMA_60041_folding [cell envelope] => r 1460 15 fwd complex [cytoplasm]

11978. r_1460_15_rvs_complex_formation
   KLMA_60041_folding [cell envelope] => r 1460 15 rvs complex [cytoplasm]

11979. KLMA_60055 Signal peptidase
   H2O [cytoplasm] + KLMA 60055 translocate 3 [cytoplasm] => KLMA_60055 [endoplasmic reticulum] + KLMA_60055_sp [endoplasmic reticulum]

11980. KLMA_60055_ERNG_NG_OSTC_complex ER N-glycosylation
   Glucose(3)Mannose(9)GlucoseNAc(2)-PP-dolichol [endoplasmic reticulum] + KLMA_60055 [endoplasmic reticulum] => dolichyl phosphate[endoplasmic reticulum] + KLMA_60055_G3M9 [endoplasmic reticulum]

11981. KLMA_60055_export sp to cytosol
   KLMA_60055_sp [endoplasmic reticulum] => KLMA 60055 sp [cytoplasm]

11982. KLMA 60055 M9 ERADM sec Sbh1p Sss1p Ssh1p Cdc48p Ubx2p Ufd1p Npl4p complex
   8 Ubiquitin for Transfer [cytoplasm] + KLMA_60055_M9_misf_G5 [endoplasmic reticulum] => 8 Ubiquitin [cytoplasm] + KLMA 60055 M9 misf G6 [cytoplasm]

11983. KLMA 60055 M9 ERAD sec Dsk2p Rad23p Png1p Uba1p complex
   KLMA 60055 M9 misf G6 [cytoplasm] => 2 N-acetyl-alpha-D-glucosamine 1-phosphate [cytoplasm] + 7 D-mannose [endoplasmic reticulum] + KLMA 60055 misfolding [cytoplasm]

11984. KLMA 60055 M8 GNG G4 mature GLER COPI formation Arf1p Gea1p Gea2p Rer1p Erd2p Cop1p Sec26p Sec27p Sec21p Ret2p Sec28p Ret3p
   2 H2O [cytoplasm] + 2 GTP [cytoplasm] + KLMA 60055 M8 GNG G4 mature[Golgi] [Golgi] => 2 H+ [cytoplasm] + 2 phosphate [cytoplasm] + 2 GDP [cytoplasm] + KLMA 60055 M8 GNG G4 mature COPI G1 [cytoplasm]

11985. KLMA 60055 M8 GNG G4 mature GLER COPI uncoating and fission Rer1p Ret2p Cop1p Sec27p Sec21p Bet1p
   KLMA 60055 M8 GNG G4 mature COPI G1 [cytoplasm] => KLMA_60055_mature [endoplasmic reticulum]

11986. KLMA_60055_M8_GNG_G4_mature_GLER3_final demand
   KLMA_60055_mature [endoplasmic reticulum] => KLMA_60055_folding [endoplasmic reticulum membrane]

11987. r_0896_fwd_complex_formation
   KLMA_60055_folding [endoplasmic reticulum membrane] => r 0896 fwd complex [cytoplasm]

11988. r_0896_rvs_complex_formation
   KLMA_60055_folding [endoplasmic reticulum membrane] => r 0896 rvs complex [cytoplasm]

11989. r_0897_fwd_complex_formation
   KLMA_60055_folding [endoplasmic reticulum membrane] => r 0897 fwd complex [cytoplasm]

11990. r_0897_rvs_complex_formation
   KLMA_60055_folding [endoplasmic reticulum membrane] => r 0897 rvs complex [cytoplasm]

11991. r_1382_1_fwd_complex_formation
   KLMA_60055_folding [endoplasmic reticulum membrane] => r 1382 1 fwd complex [cytoplasm]

11992. r_1382_1_rvs_complex_formation
   KLMA_60055_folding [endoplasmic reticulum membrane] => r 1382 1 rvs complex [cytoplasm]

11993. KLMA_60067_Post_translation_PSTA_sec_BIP_NEFS_complex
   15 ATP [cytoplasm] + 15 H2O [cytoplasm] + KLMA 60067 translocate 3 [cytoplasm] => 15 H+ [cytoplasm] + 15 ADP [cytoplasm] + 15 phosphate [cytoplasm] + KLMA_60067 [endoplasmic reticulum]

11994. KLMA_60067_ERADM_sec_Sbh1p_Sss1p_Ssh1p_Cdc48p_Ubx2p_Ufd1p_Npl4p_complex
   8 Ubiquitin for Transfer [cytoplasm] + KLMA_60067_misf_G5 [endoplasmic reticulum] => 8 Ubiquitin [cytoplasm] + KLMA 60067 misf G6 [cytoplasm]

11995. KLMA 60067 mature GLER COPI formation Arf1p Gea1p Gea2p Rer1p Erd2p Cop1p Sec26p Sec27p Sec21p Ret2p Sec28p Ret3p
   2 H2O [cytoplasm] + 2 GTP [cytoplasm] + KLMA 60067 mature[Golgi] [Golgi] => 2 H+ [cytoplasm] + 2 phosphate [cytoplasm] + 2 GDP [cytoplasm] + KLMA 60067 mature COPI G1 [cytoplasm]

11996. KLMA 60067 mature GLER COPI uncoating and fission Rer1p Ret2p Cop1p Sec27p Sec21p Bet1p
   KLMA 60067 mature COPI G1 [cytoplasm] => KLMA_60067_mature [endoplasmic reticulum]

11997. KLMA_60070 Signal peptidase
   H2O [cytoplasm] + KLMA 60070 translocate 3 [cytoplasm] => KLMA_60070 [endoplasmic reticulum] + KLMA_60070_sp [endoplasmic reticulum]

11998. KLMA_60070_OG_EROG_Pmt2p_Pmt5p_Pmt1p_Pmt6p_Pmt4p_Pmt3p_complex ER O-glycosylation
   dolichyl D-mannosyl phosphate [endoplasmic reticulum] + KLMA_60070 [endoplasmic reticulum] => dolichyl phosphate[endoplasmic reticulum] + KLMA_60070_OG_M1 [endoplasmic reticulum]

11999. KLMA_60070_OG_M1_ERNG_NG_OSTC_complex ER N-glycosylation
   4 Glucose(3)Mannose(9)GlucoseNAc(2)-PP-dolichol [endoplasmic reticulum] + KLMA_60070_OG_M1 [endoplasmic reticulum] => 4 dolichyl phosphate[endoplasmic reticulum] + KLMA_60070_OG_M1_G3M9 [endoplasmic reticulum]

12000. KLMA_60070_export sp to cytosol
   KLMA_60070_sp [endoplasmic reticulum] => KLMA 60070 sp [cytoplasm]

12001. KLMA_60070_OG_M1_M9_Survaliancecplx formation of misfoled protein_Yos9p_Hrd1p_Hrd3p
   8 Ubiquitin for Transfer [cytoplasm] + KLMA_60070_OG_M1_M9_misf_G5 [endoplasmic reticulum] => 8 Ubiquitin [cytoplasm] + KLMA 60070 OG M1 M9 misf G6 [cytoplasm]

12002. KLMA 60070 OG M1 M9 ERAD sec Dsk2p Rad23p Png1p Uba1p complex
   KLMA 60070 OG M1 M9 misf G6 [cytoplasm] => 8 N-acetyl-alpha-D-glucosamine 1-phosphate [cytoplasm] + 29 D-mannose [endoplasmic reticulum] + KLMA 60070 misfolding [cytoplasm]

12003. KLMA 60070 OG M1 M8 GNG G4 GOG G2 mature LDSV Arf1p Sec3p Sec5p Sec6p Sec8p Sec10p Sec15p Exo70p Exo84p Sec4p Chc1p Clc1p
   H2O [cytoplasm] + GTP [cytoplasm] + KLMA 60070 OG M1 M8 GNG G4 GOG G2 mature[Golgi] [Golgi] => H+ [cytoplasm] + phosphate [cytoplasm] + GDP [cytoplasm] + KLMA_60070_folding [cell envelope]

12004. r_1176_6_fwd_complex_formation
   KLMA_60070_folding [cell envelope] => r 1176 6 fwd complex [cytoplasm]

12005. r_1176_6_rvs_complex_formation
   KLMA_60070_folding [cell envelope] => r 1176 6 rvs complex [cytoplasm]

12006. Importing KLMA_60073 into v
   KLMA 60073 peptide [cytoplasm] => KLMA 60073 peptide [vacuole]

12007. export KLMA_60073 subunit from v
   KLMA 60073 subunit [vacuole] => KLMA 60073 subunit [cytoplasm]

12008. KLMA_60074_Post_translation_PSTA_sec_BIP_NEFS_complex
   15 ATP [cytoplasm] + 15 H2O [cytoplasm] + KLMA 60074 translocate 3 [cytoplasm] => 15 H+ [cytoplasm] + 15 ADP [cytoplasm] + 15 phosphate [cytoplasm] + KLMA_60074 [endoplasmic reticulum]

12009. KLMA_60074_Survaliancecplx formation of misfoled protein_Yos9p_Hrd1p_Hrd3p
   8 Ubiquitin for Transfer [cytoplasm] + KLMA_60074_misf_G5 [endoplasmic reticulum] => 8 Ubiquitin [cytoplasm] + KLMA 60074 misf G6 [cytoplasm]

12010. KLMA 60074 mature LDSV Arf1p Sec3p Sec5p Sec6p Sec8p Sec10p Sec15p Exo70p Exo84p Sec4p Chc1p Clc1p
   H2O [cytoplasm] + GTP [cytoplasm] + KLMA 60074 mature[Golgi] [Golgi] => H+ [cytoplasm] + phosphate [cytoplasm] + GDP [cytoplasm] + KLMA_60074_folding [cell envelope]

12011. r_1318_13_complex_formation
   KLMA_60074_folding [cell envelope] => r 1318 13 complex [cytoplasm]

12012. r_1319_13_fwd_complex_formation
   KLMA_60074_folding [cell envelope] => r 1319 13 fwd complex [cytoplasm]

12013. r_1319_13_rvs_complex_formation
   KLMA_60074_folding [cell envelope] => r 1319 13 rvs complex [cytoplasm]

12014. r_1322_5_complex_formation
   KLMA_60074_folding [cell envelope] => r 1322 5 complex [cytoplasm]

12015. r_1327_13_complex_formation
   KLMA_60074_folding [cell envelope] => r 1327 13 complex [cytoplasm]

12016. r_1330_13_complex_formation
   KLMA_60074_folding [cell envelope] => r 1330 13 complex [cytoplasm]

12017. r_1332_8_complex_formation
   KLMA_60074_folding [cell envelope] => r 1332 8 complex [cytoplasm]

12018. r_1340_5_complex_formation
   KLMA_60074_folding [cell envelope] => r 1340 5 complex [cytoplasm]

12019. r_1342_13_complex_formation
   KLMA_60074_folding [cell envelope] => r 1342 13 complex [cytoplasm]

12020. r_1345_8_complex_formation
   KLMA_60074_folding [cell envelope] => r 1345 8 complex [cytoplasm]

12021. r_1354_13_complex_formation
   KLMA_60074_folding [cell envelope] => r 1354 13 complex [cytoplasm]

12022. r_1356_11_complex_formation
   KLMA_60074_folding [cell envelope] => r 1356 11 complex [cytoplasm]

12023. r_1357_14_complex_formation
   KLMA_60074_folding [cell envelope] => r 1357 14 complex [cytoplasm]

12024. r_1359_5_complex_formation
   KLMA_60074_folding [cell envelope] => r 1359 5 complex [cytoplasm]

12025. r_1361_13_complex_formation
   KLMA_60074_folding [cell envelope] => r 1361 13 complex [cytoplasm]

12026. r_1362_8_complex_formation
   KLMA_60074_folding [cell envelope] => r 1362 8 complex [cytoplasm]

12027. r_1363_14_complex_formation
   KLMA_60074_folding [cell envelope] => r 1363 14 complex [cytoplasm]

12028. r_1364_13_complex_formation
   KLMA_60074_folding [cell envelope] => r 1364 13 complex [cytoplasm]

12029. r_1365_13_complex_formation
   KLMA_60074_folding [cell envelope] => r 1365 13 complex [cytoplasm]

12030. r_1367_14_complex_formation
   KLMA_60074_folding [cell envelope] => r 1367 14 complex [cytoplasm]

12031. r_1368_11_complex_formation
   KLMA_60074_folding [cell envelope] => r 1368 11 complex [cytoplasm]

12032. r_1369_13_complex_formation
   KLMA_60074_folding [cell envelope] => r 1369 13 complex [cytoplasm]

12033. r_1370_5_complex_formation
   KLMA_60074_folding [cell envelope] => r 1370 5 complex [cytoplasm]

12034. r_1371_13_complex_formation
   KLMA_60074_folding [cell envelope] => r 1371 13 complex [cytoplasm]

12035. r_1373_13_complex_formation
   KLMA_60074_folding [cell envelope] => r 1373 13 complex [cytoplasm]

12036. r_1374_13_complex_formation
   KLMA_60074_folding [cell envelope] => r 1374 13 complex [cytoplasm]

12037. r_1375_13_complex_formation
   KLMA_60074_folding [cell envelope] => r 1375 13 complex [cytoplasm]

12038. r_1376_13_complex_formation
   KLMA_60074_folding [cell envelope] => r 1376 13 complex [cytoplasm]

12039. r_1377_14_complex_formation
   KLMA_60074_folding [cell envelope] => r 1377 14 complex [cytoplasm]

12040. r_1378_14_complex_formation
   KLMA_60074_folding [cell envelope] => r 1378 14 complex [cytoplasm]

12041. r_1379_13_complex_formation
   KLMA_60074_folding [cell envelope] => r 1379 13 complex [cytoplasm]

12042. r_1401_13_complex_formation
   KLMA_60074_folding [cell envelope] => r 1401 13 complex [cytoplasm]

12043. r_1402_13_complex_formation
   KLMA_60074_folding [cell envelope] => r 1402 13 complex [cytoplasm]

12044. r_1403_13_complex_formation
   KLMA_60074_folding [cell envelope] => r 1403 13 complex [cytoplasm]

12045. r_1451_3_fwd_complex_formation
   KLMA_60074_folding [cell envelope] => r 1451 3 fwd complex [cytoplasm]

12046. r_1451_3_rvs_complex_formation
   KLMA_60074_folding [cell envelope] => r 1451 3 rvs complex [cytoplasm]

Subsystem: Transport